Miscellaneous in Homo sapiens
Subsystem of blankName (saracardoso/Metabolic_Models), a genome-scale metabolic model of Homo sapiens. It holds 53 reactions and 68 genes.

1. MAR05407, EC 4.2.1.1
   CO2 + H2O → carbonate  (extracellular)
   Genes: CA12 or CA2 or CA9 or CA14 or CA6 or CA1 or NAE1 or CA3 or CA4 or CA7 or CA5B or CA5A or CA8 or CA13
   Evidence: PMID 10938543, 11493685, 12713833, 12747791, 14640555, 17259996, 17504134, 17826101, 7011879, 7672338 Closed in the default model.

2. MAR05409
   carbonate → H+ + HCO3-  (extracellular) Closed in the default model.

3. MAR03955, EC 4.2.1.1
   CO2 + H2O → H+ + HCO3-  (cytosol)
   Genes: CA12 or CA2 or CA9 or CA14 or CA6 or CA1 or NAE1 or CA3 or CA4 or CA7 or CA5B or CA5A or CA8 or CA13 Closed in the default model.

4. MAR08749
   H+ + HCO3- → carbonate  (cytosol) Closed in the default model.

5. MAR03984, EC 1.11.1.6
   2 H2O2 → 2 H2O + O2  (peroxisome)
   Genes: CAT or ABTB2
   Evidence: PMID 12054464, 1657986

6. MAR04201, EC 1.11.1.6, 1.11.1.7
   H2O2 + methanol → formaldehyde + 2 H2O  (cytosol)
   Genes: PRDX6 or EPX or CAT or PXDN or PXDNL or LPO
   Evidence: PMID 12054464 Closed in the default model.

7. MAR04202, EC 1.1.1.244
   methanol + NAD+ → formaldehyde + H+ + NADH  (cytosol)
   Genes: ADHFE1 or ADH6 or PTGR3 or ADH1A or ADH7 or ADH1B or ADH5 or ADH4 or ADH1C Closed in the default model.

8. MAR05127
   NH4+ → H+ + NH3  (cytosol) Closed in the default model.

9. MAR05128
   NH4+ → H+ + NH3  (extracellular) Closed in the default model.

10. MAR05363, EC 3.6.1.25
   H2O + triphosphate → H+ + Pi + PPi  (cytosol)
   Evidence: PMID 11278456

11. MAR05406, EC 4.2.1.1
   CO2 + H2O → carbonate  (cytosol)
   Genes: CA12 or CA2 or CA9 or CA14 or CA6 or CA1 or NAE1 or CA3 or CA4 or CA7 or CA5B or CA5A or CA8 or CA13
   Evidence: PMID 10938543, 11493685, 12713833, 12747791, 14640555, 17259996, 17504134, 17826101, 7011879, 7672338 Closed in the default model.

12. MAR07794
   H2O + PPi → H+ + 2 Pi  (nucleus)
   Genes: LHPP or PPA2 or PRUNE1 or PPA1

13. MAR08617
   H2O + triphosphate → H+ + Pi + PPi  (mitochondria)

14. MAR08750
   H+ + HCO3- → carbonate  (mitochondria) Closed in the default model.

15. MAR08751, EC 4.2.1.1
   CO2 + H2O → carbonate  (mitochondria)
   Genes: CA5B or CA5A Closed in the default model.

16. MAR08752, EC 1.11.1.7, 1.11.1.8, 1.11.2.2
   H2O2 + methanol → formaldehyde + 2 H2O  (lysosome)
   Genes: MPO or TPO or PRDX6 or EPX or LPO Closed in the default model.

17. Thioredoxin (Ubiquinone 10) Reductase (NADPH), EC 1.8.1.9
   H+ + NADPH + ubiquinone → NADP+ + ubiquinol  (cytosol)
   Genes: TXNRD1
   Evidence: PMID 12435734, 8577704, 8999974

18. Thioredoxin (Ubiquinone 10) Reductase (NADH), EC 1.8.1.9
   H+ + NADH + ubiquinone → NAD+ + ubiquinol  (cytosol)
   Genes: TXNRD1
   Evidence: PMID 12435734, 8577704, 8999974

19. Steroyl Coenzyme A, Hydrogen-Donor:Oxygen Oxidoreductase Polyunsaturated Fatty Acid Biosynthesis, EC 1.14.19.1
   2 ferrocytochrome B5 + 2 H+ + O2 + palmitoyl-CoA → 2 ferricytochrome B5 + 2 H2O + palmitoleoyl-CoA  (cytosol)
   Genes: SCD or SCD5
   Evidence: PMID 15907797, 17530838, 18286258

20. Steroyl Coenzyme A, Hydrogen-Donor:Oxygen Oxidoreductase Polyunsaturated Fatty Acid Biosynthesis, EC 1.14.19.1
   2 ferrocytochrome B5 + 2 H+ + O2 + stearoyl-CoA → 2 ferricytochrome B5 + 2 H2O + oleoyl-CoA  (cytosol)
   Genes: SCD or SCD5
   Evidence: PMID 15907797, 17530838, 18286258

21. 2-Amino-4-Hydroxy-6- (Erythro-1, 2, 3-Trihydroxypropyl) Dihydropteridine Triphosphate Phosphohydrolase (Alkaline Optimum), EC 3.1.3.1
   3 H2O + 6-[(1S,2R)-1,2-dihydroxy-3-triphosphooxypropyl]-7,8-dihydropterin → dihydroneopterin + 2 H+ + 3 Pi  (extracellular)
   Genes: ALPL
   Evidence: PMID 1730777 Closed in the default model.

22. 3, 4-Dihydroxymandelaldehyde:NAD+ Oxidoreductase Tyrosine Metabolism, EC 1.2.1.5
   H2O + NAD+ + 3,4-dihydroxymandelaldehyde → 2 H+ + NADH + 3,4-dihydroxymandelate  (mitochondria)
   Genes: ALDH3B1 or ALDH3A1 or ALDH3B2 or ALDH1A3
   Evidence: PMID 10424772, 11958479, 3466164 Closed in the default model.

23. 3, 4-Dihydroxymandelaldehyde:NADP+ Oxidoreductase Tyrosine Metabolism, EC 1.2.1.5
   H2O + NADP+ + 3,4-dihydroxymandelaldehyde → 2 H+ + NADPH + 3,4-dihydroxymandelate  (mitochondria)
   Genes: ALDH3B1 or ALDH3A1 or ALDH3B2 or ALDH1A3
   Evidence: PMID 11790142, 12604221 Closed in the default model.

24. 3-Methoxy-4-Hydroxyphenylacetaldehyde:NAD+ Oxidoreductase Tyrosine Metabolism, EC 1.2.1.5
   H2O + NAD+ + 3-methoxy-4-hydroxyphenylacetaldehyde → 2 H+ + NADH + homovanillate  (mitochondria)
   Genes: ALDH3B1 or ALDH3A1 or ALDH3B2 or ALDH1A3
   Evidence: PMID 17379813, 18621017 Closed in the default model.

25. 3-Methoxy-4-Hydroxyphenylacetaldehyde:NADP+ Oxidoreductase Tyrosine Metabolism, EC 1.2.1.5
   H2O + NADP+ + 3-methoxy-4-hydroxyphenylacetaldehyde → 2 H+ + NADPH + homovanillate  (mitochondria)
   Genes: ALDH3B1 or ALDH3A1 or ALDH3B2 or ALDH1A3
   Evidence: PMID 1898068 Closed in the default model.

26. 3-Methoxy-4-Hydroxyphenylglycolaldehyde:NAD+ Oxidoreductase Tyrosine Metabolism, EC 1.2.1.5
   H2O + NAD+ + 3-methoxy-4-hydroxyphenylglycolaldehyde → 2 H+ + NADH + vanillylmandelate  (mitochondria)
   Genes: ALDH3B1 or ALDH3A1 or ALDH3B2 or ALDH1A3
   Evidence: PMID 17379813, 18621017 Closed in the default model.

27. 3-Methoxy-4-Hydroxyphenylglycolaldehyde:NADP+ Oxidoreductase Tyrosine Metabolism, EC 1.2.1.5
   H2O + NADP+ + 3-methoxy-4-hydroxyphenylglycolaldehyde → 2 H+ + NADPH + vanillylmandelate  (mitochondria)
   Genes: ALDH3B1 or ALDH3A1 or ALDH3B2 or ALDH1A3
   Evidence: PMID 17379813, 18621017 Closed in the default model.

28. Uroporphyrinogen I Carboxy-Lyase, EC 4.1.1.37
   4 H+ + uroporphyrinogen I ⇌ 4 CO2 + coproporphyrinogen I  (extracellular)
   Genes: UROD
   Evidence: PMID 17360334

29. Sterol O-Acyltransferase, EC 2.3.1.26
   cholesterol + (2E)-hexadecenoyl-CoA → cholesterol-ester-palmn + CoA  (endoplasmic reticulum)
   Genes: SOAT1 or SOAT2
   Evidence: PMID 2760547, 7822296, 9242919 Closed in the default model.

30. Glycerol-3-Phosphate 1-O-Acyltransferase, EC 2.3.1.15
   sn-glycerol-3-phosphate + (2E)-hexadecenoyl-CoA → 1-acylglycerol-3P-palmn + CoA  (cytosol)
   Genes: GPAT3 or GPAT4
   Evidence: PMID 12573444, 17170135, 17389595

31. D-Galactosyl-N-Acetyl-D-Galactosaminyl- (N-Acetylneuraminyl)-D- Galactosyl-D-Glucosylceramide Galactohydrolase, EC 3.2.1.23
   H2O + GM1 → galactose + GM2  (extracellular)
   Genes: GLB1
   Evidence: PMID 12133002, 4475632, 5810070

32. Acyl-CoA Oxidase, EC 1.3.3.6
   butyryl-CoA + ubiquinone → crotonyl-CoA + ubiquinol  (mitochondria)
   Genes: ACOX3 or ACOX1
   Evidence: PMID 17603022, 1774065, 3597357, 6240978, 7876265

33. Long-Chain-Acyl Coenzyme A Dehydrogenase, EC 2.3.1.86
   gamma-linolenoyl-CoA + 4 H+ + 2 malonyl-CoA + 2 NADPH + 2 O2 → 4 CO2 + 2 CoA + dihomo-gamma-linolenoyl-CoA + 2 H2O + 2 NADP+  (endoplasmic reticulum) Closed in the default model.

34. Dihydrolipoyl Dehydrogenase, EC 1.8.1.4
   H+ + H2O2 + thiocyanate ⇌ H2O + hypothiocyanite  (extracellular)
   Genes: LPO
   Evidence: PMID 11013238, 9665099

35. RE0936E
   H2O + beta-casomorphin → isoleucine + beta-casomorphin (1-6)  (extracellular)
   Genes: ACE2
   Evidence: PMID 10969042, 11815627 Closed in the default model.

36. RE0937E, EC 3.1.6.2
   H2O + neocasomorphin → isoleucine + neocasomorphin (1-5)  (extracellular)
   Genes: ACE2
   Evidence: PMID 10969042, 11815627 Closed in the default model.

37. RE0938E
   H2O + apelin-13 → phenylalanine + apelin-(1-12)  (extracellular)
   Genes: ACE2
   Evidence: PMID 10969042, 11384769, 11815627 Closed in the default model.

38. Peroxidase, EC 1.11.1.7
   3 H2O2 + 2 Cyanosulfurous Acid Anion → 6 H+ + 2 H2O + 2 sulfite + 2 Cyanate  (extracellular)
   Genes: LPO
   Evidence: PMID 11013238

39. 2',3'-Cyclic-Nucleotide 3'-Phosphodiesterase, EC 3.1.4.37
   H2O + 2,3-cyclic-UMP ⇌ H+ + 3-UMP  (extracellular)
   Genes: CNP
   Evidence: PMID 12225906

40. Chymase, EC 3.4.21.39
   2 H2O + kinetensin → leucine + phenylalanine + kinetensin 1-7  (extracellular)
   Genes: CMA1
   Evidence: PMID 1800960 Closed in the default model.

41. Carboxypeptidase A, EC 3.4.17.1
   H2O + kinetensin → leucine + kinetensin 1-8  (extracellular)
   Genes: CPA1 or CPA2 or CPA5 or CPA6
   Evidence: PMID 1800960 Closed in the default model.

42. Carboxypeptidase A, EC 3.4.17.1
   H2O + neuromedin N → leucine + neuromedin N(1-4)  (extracellular)
   Genes: CPA1 or CPA2 or CPA5 or CPA6
   Evidence: PMID 1309362 Closed in the default model.

43. Peptidyl-Dipeptidase A, EC 3.4.15.1
   H2O + N-acetyl-seryl-aspartyl-lysyl-proline → N-acetyl-seryl-aspartate + lysyl-proline  (extracellular)
   Genes: ACE2 or ACE
   Evidence: PMID 11244003 Closed in the default model.

44. Peroxidase, EC 1.11.1.7
   chloride + H+ + H2O2 ⇌ H2O + hypochlorite  (extracellular)
   Genes: LPO
   Evidence: PMID 10753880

45. Peroxidase, EC 1.11.1.7
   H+ + nitrite + hypochlorite ⇌ H2O + nitryl-chloride  (extracellular)
   Genes: LPO
   Evidence: PMID 9450756

46. Beta-Glucuronidase, EC 3.2.1.31
   H2O + gamma-CEHC-glucuronide ⇌ H+ + glucuronate + gamma-carboxyethyl-hydroxychroman  (extracellular)
   Genes: KL
   Evidence: PMID 10191290

47. Beta-Glucuronidase, EC 3.2.1.31
   H2O + alpha-CEHC-glucuronide → H+ + glucuronate + 3-carboxy-alpha-chromanol  (extracellular)
   Genes: KL
   Evidence: PMID 10191290, 10690708, 11087858, 11818531 Closed in the default model.

48. P-Cresol Sulfate Formation from P-Cresol
   PAPS + P-Cresol → PAP + P-Cresol Sulfate  (cytosol)
   Genes: SULT1A1
   Evidence: PMID 19667173, 22306194 Closed in the default model.

49. Oxaloacetate Decarboxylase
   H+ + OAA → CO2 + pyruvate  (cytosol) Closed in the default model.

50. Transport of De-Fuc Form of Pa6, Lysosomal
   de-Fuc form of PA6 (wo peptide linkage) [cytosol] → de-Fuc form of PA6 (wo peptide linkage) [lysosome] Closed in the default model.

51. 2-Deoxyuridine 5-Diphosphate:Oxidized-Thioredoxin 2-Oxidoreductase, EC 1.17.4.1
   dADP + H2O + oxidized thioredoxin → ADP + thioredoxin  (mitochondria)
   Genes: (RRM2B and TXN2 and RRM1 and RRM2) or (RRM2B and TXN and RRM1 and RRM2)
   Evidence: PMID 5553404, 5671058

52. NADPH:Oxidized-Thioredoxin Oxidoreductase, EC 1.8.1.9
   NADP+ + thioredoxin → H+ + NADPH + oxidized thioredoxin  (mitochondria)
   Genes: TXNRD2 or TXNRD1
   Evidence: PMID 5553404, 5671058

53. 2-Deoxyuridine 5-Diphosphate:Oxidized-Thioredoxin 2-Oxidoreductase, EC 1.17.4.1
   dGDP + H2O + oxidized thioredoxin → GDP + thioredoxin  (mitochondria)
   Genes: (RRM2B and TXN2 and RRM1 and RRM2) or (RRM2B and TXN and RRM1 and RRM2)
   Evidence: PMID 5553404, 5671058